Path2Models BMID000000140410: Glyoxylate and dicarboxylate metabolism
Organism: Persephonella marina (strain DSM 14350 / EX-H1)
23 reactions and 33 genes.
The model assigns no subsystems; reactions are grouped by the KEGG pathway of their KEGG reaction, so a group may be only a fragment of its pathway. Arrows are two-way because the pipeline did not curate directions.

1. isocitrate hydro-lyase (cis-aconitate-forming), EC 4.2.1.3
   H2O + cis-aconitate(3-) <-> isocitrate(3-)  (intracellular)
   Genes: PERMA_1441

2. citrate hydro-lyase (cis-aconitate-forming), EC 4.2.1.3, 4.2.1.4
   H2O + cis-aconitate(3-) <-> citrate  (intracellular)
   Genes: PERMA_1441 or MetaCyc_GIZP_1440_MONOMER

3. acetyl-CoA:oxaloacetate C-acetyltransferase (thioester-hydrolysing), EC 2.3.3.1, 2.3.3.3, 4.1.3.7
   H2O + acetyl-CoA(4-) + oxaloacetate <-> H(+) + CoA + citrate  (intracellular)
   Genes: PERMA_1040 or PERMA_1528 or PERMA_1714 or PERMA_1715 or MetaCyc_GIZP_1039_MONOMER or MetaCyc_GIZP_1527_MONOMER

4. L-Glutamate:ammonia ligase (ADP-forming), EC 6.3.1.2
   H(+) + L-glutamine zwitterion + ADP + phosphate <-> NH4(+) + ATP + L-glutamate  (intracellular)
   Genes: PERMA_1586 or MetaCyc_GIZP_1585_MONOMER

5. N-Formyl-L-glutamate amidohydrolase, EC 3.5.1.68
   formate + L-glutamate <-> N-formyl-L-glutamate(2-) + H2O  (intracellular)
   Genes: MetaCyc_GIZP_1249_MONOMER

6. glycine synthase, EC 1.4.4.2, 1.8.1.4, 2.1.2.10
   glycine + (6S)-5,6,7,8-tetrahydrofolate + NAD(+) <-> NADH(2-) + CO(2) + NH4(+) + (6R)-5,10-methylenetetrahydrofolate  (intracellular)
   Genes: PERMA_0108 or MetaCyc_GIZP_560_MONOMER

7. Formate:NAD+ oxidoreductase, EC 1.2.1.2
   formate + NAD(+) <-> NADH(2-) + CO(2)  (intracellular)
   Genes: PERMA_0576 or MetaCyc_GIZP_574_MONOMER

8. (S)-malate:NAD+ oxidoreductase, EC 1.1.1.299, 1.1.1.37, 1.1.1.38
   H(+) + NADH(2-) + oxaloacetate <-> NAD(+) + (S)-malate  (intracellular)
   Genes: PERMA_1130 or MetaCyc_GIZP_1129_MONOMER

9. (S)-Malate:CoA ligase (ADP-forming), EC 6.2.1.9
   CoA + ATP + (S)-malate <-> (S)-malyl-CoA + ADP + phosphate  (intracellular)
   Genes: MetaCyc_GIZP_1132_MONOMER

10. (3S)-3-carboxy-3-hydroxypropanoyl-CoA glyoxylate-lyase (acetyl-CoA-forming), EC 4.1.3.24
   acetyl-CoA(4-) + glyoxylate <-> (S)-malyl-CoA  (intracellular)

11. D-Glycerate:NAD+ 2-oxidoreductase, EC 1.1.1.26, 1.1.1.29, 1.1.1.79, 1.1.1.81
   H(+) + NADH(2-) + 3-hydroxypyruvate <-> D-glycerate + NAD(+)  (intracellular)
   Genes: PERMA_1233 or PERMA_1579 or MetaCyc_GIZP_1231_MONOMER

12. D-Glycerate:NADP+ 2-oxidoreductase, EC 1.1.1.79, 1.1.1.81, 1.1.1.92
   H(+) + 3-hydroxypyruvate + NADPH <-> D-glycerate + NADP(+)  (intracellular)
   Genes: PERMA_1579 or PERMA_1233 or MetaCyc_GIZP_1578_MONOMER

13. glycolate:NADP+ oxidoreductase, EC 1.1.1.26, 1.1.1.79
   H(+) + NADPH + glyoxylate <-> glycolate + NADP(+)  (intracellular)
   Genes: PERMA_0921 or PERMA_1233 or PERMA_1763

14. Glycolate:oxygen 2-oxidoreductase, EC 1.1.3.-, 1.1.3.15
   hydrogen peroxide + glyoxylate <-> glycolate + dioxygen  (intracellular)
   Genes: PERMA_0921 or PERMA_1763 or PERMA_1233

15. 2-Phosphoglycolate phosphohydrolase, EC 3.1.3.18
   H2O + 2-phosphonatoglycolate(3-) <-> glycolate + phosphate  (intracellular)
   Genes: PERMA_1639 or MetaCyc_GIZP_1637_MONOMER

16. Glycolate:NAD+ oxidoreductase, EC 1.1.1.26, 1.1.1.29, 1.1.1.79
   H(+) + NADH(2-) + glyoxylate <-> glycolate + NAD(+)  (intracellular)
   Genes: PERMA_1233 or PERMA_0921 or PERMA_1763 or MetaCyc_GIZP_505_MONOMER

17. glycolate:acceptor 2-oxidoreductase, EC 1.1.99.14
   AH2 + glyoxylate <-> glycolate + an oxidized electron acceptor  (intracellular)
   Genes: PERMA_0921 or PERMA_1233 or PERMA_1763

18. D-Ribulose 1,5-bisphosphate oxygenase, EC 4.1.1.-, 4.1.1.39
   2 H(+) + 3-phospho-D-glycerate + 2-phosphonatoglycolate(3-) <-> D-ribulose 1,5-bisphosphate(4-) + dioxygen  (intracellular)
   Genes: PERMA_0408

19. hydrogen-peroxide:hydrogen-peroxide oxidoreductase, EC 1.11.1.21, 1.11.1.6
   2 H2O + dioxygen <-> 2 hydrogen peroxide  (intracellular)
   Genes: MetaCyc_GIZP_961_MONOMER

20. 5,10-Methylenetetrahydrofolate:glycine hydroxymethyltransferase, EC 2.1.2.1
   (6R)-5,10-methylenetetrahydrofolate + H2O + glycine <-> L-serine + (6S)-5,6,7,8-tetrahydrofolate  (intracellular)
   Genes: PERMA_1104 or MetaCyc_GIZP_1103_MONOMER

21. L-Serine:glyoxylate aminotransferase, EC 2.6.1.45
   L-serine + glyoxylate <-> glycine + 3-hydroxypyruvate  (intracellular)
   Genes: PERMA_1104 or MetaCyc_GIZP_342_MONOMER

22. 10-Formyltetrahydrofolate amidohydrolase, EC 3.5.1.10
   H2O + 10-formyltetrahydrofolate(2-) <-> H(+) + formate + (6S)-5,6,7,8-tetrahydrofolate  (intracellular)

23. (R,R)-tartrate hydro-lyase (oxaloacetate-forming), EC 4.2.1.32, 4.2.1.81
   H2O + oxaloacetate <-> L-tartrate  (intracellular)
   Genes: MetaCyc_GIZP_1130_MONOMER